1280940.3 (emmamglass/PATHGENN): Glycolysis / Gluconeogenesis
Organism: Mycoplasmoides pneumoniae M2592
19 reactions and 16 genes.
The model file names no subsystems; reactions are grouped by the subsystem or pathway that their identifiers have in BiGG, VMH, KEGG or MetaCyc, so a group may be only a fragment of its pathway.
Gene identifiers with a prefix, such as phb:HYN04_09505, appear to be sequence matches in KEGG and can belong to other species.

reaction | equation | compartment | EC | gene rule | PMID
rxn38034_c: ALCOHOL-DEHYDROG-RXN | Ethanol + NAD <-> Acetaldehyde + NADH + H+ | cytosol | 1.1.1.1, 1.1.1.71 | phb:HYN04_09505 | -
rxn00544_c: rxn00544 | TPP + Acetaldehyde -> 2-Hydroxyethyl-ThPP | cytosol | 4.1.1.1 | - | -
rxn34254_c: 2-(alpha-Hydroxyethyl)thiamine diphosphate:lipoamide | Lipoamide + 2-Hydroxyethyl-ThPP <-> TPP + S-Acetyldihydrolipoamide | cytosol | 1.2.4.1 | mpn:MPN392 or mpn:MPN393 | -
rxn31361_c: pyruvate dehydrogenase E1 component alpha subunit | Pyruvate + TPP + H+ -> CO2 + 2-Hydroxyethyl-ThPP | cytosol | 1.2.4.1, 2.2.1.6, 4.1.1.1 | mpn:MPN392 or mpn:MPN393 | -
rxn38077_c: DIHYDLIPACETRANS-RXN | Acetyl-CoA + Dihydrolipoamide <-> CoA + S-Acetyldihydrolipoamide | cytosol | 2.3.1.12 | mpn:MPN391 | -
rxn34240_c: (S)-Lactate:NAD+ oxidoreductase | L-Lactate + NAD <-> NADH + Pyruvate + H+ | cytosol | 1.1.1.27 | mpn:MPN674 | -
rxn35242_c: ATP:pyruvate 2-O-phosphotransferase | ADP + Phosphoenolpyruvate + H+ <-> ATP + Pyruvate | cytosol | 2.7.1.40 | mpn:MPN303 | -
rxn15363_c: Protein-N(pai)-phosphohistidine:sugar N(pai)-phosphotransferase | ALPHA-D-GLUCOSE + Protein N-pros-phosphohistidine <-> 6-O-phosphonato-alpha-D-glucopyranose + Protein histidine | cytosol | 2.7.1.69 | mpm:MPNA2070 | -
rxn38399_c: RXN-6182 | 6-O-phosphonato-alpha-D-glucopyranose <-> 6-O-phosphonato-beta-D-fructofuranose | cytosol | 5.3.1.9 | mpm:MPNA2500 | -
rxn38004_c: 6-phosphofructokinase | ATP + 6-O-phosphonato-beta-D-fructofuranose <-> ADP + H+ + 1,6-di-O-phosphonato-beta-D-fructofuranose | cytosol | 2.7.1.11 | mpn:MPN302 | -
rxn38097_c: 1,6-Diphosphofructose aldolase | 1,6-di-O-phosphonato-beta-D-fructofuranose <-> Glycerone-phosphate + Glyceraldehyde3-phosphate | cytosol | 4.1.2.13 | mpm:MPNA0250 | -
rxn33035_c: Triosephosphate Isomerase | Glyceraldehyde3-phosphate <-> Glycerone-phosphate | cytosol | 5.3.1.1 | mpn:MPN629 | -
rxn38113_c: 3-phosphoglyceraldehyde dehydrogenase | NAD + Phosphate + Glyceraldehyde3-phosphate <-> NADH + H+ + 1,3-Bisphospho-D-glycerate | cytosol | 1.2.1.12, 1.2.1.59 | mpn:MPN430 | -
rxn38257_c: 3-PGK | ATP + 3-Phosphoglycerate <-> 1,3-Bisphospho-D-glycerate + ADP | cytosol | 2.7.2.3 | mpm:MPNA4290 | -
rxn35234_c: 2-Phospho-D-glycerate 2,3-phosphomutase | 3-Phosphoglycerate <-> 2-Phospho-D-glycerate | cytosol | 5.4.2.1, 5.4.2.11, 5.4.2.12 | mpm:MPNA6280 | -
rxn37953_c: 14-3-2-protein | 2-Phospho-D-glycerate <-> Phosphoenolpyruvate + H2O | cytosol | 4.2.1.11 | mpn:MPN606 | -
rxn31329_c: Enzyme N6-(Dihydrolipoyl)Lysine:Nad+ Oxidoreductase; Dihydrolipoyl Dehydrogenase | Dihydrolipoamide-E + NAD <-> Enzyme N6-(lipoyl)lysine + NADH + H+ | cytosol | 1.8.1.4 | mpj:MPNE_0452 | -
rxn34220_c: Glucose-6-Phosphate Isomerase | D-glucose-6-phosphate <-> beta-D-Glucose 6-phosphate | cytosol | 5.1.3.15, 5.3.1.9 | mpm:MPNA2500 | -
rxn33486_c: Glucose-6-Phosphate Isomerase | beta-D-Glucose 6-phosphate <-> D-fructose-6-phosphate | cytosol | 5.3.1.9 | mpm:MPNA2500 | -